One subsystem of Lactobacillus jensenii MD IIE-70(2) (Tjmoutinho/Lactobacillus), a genome-scale metabolic model of Lactobacillus jensenii: 8 reactions and 7 genes.
The model file names no subsystems; reactions are grouped by the subsystem or pathway that their identifiers have in BiGG, VMH, KEGG or MetaCyc, so a group may be only a fragment of its pathway.

- H2O + H+ + Creatinine <-> NH3 + N-Methylhydantoin in the cytosol. Creatinine iminohydrolase (EC 3.5.4.1, 3.5.4.21), encoded by 1381119_._3_._peg_._1416.
- Ornithine + H+ -> CO2 + Putrescine in the cytosol. L-ornithine carboxy-lyase (putrescine-forming) (EC 4.1.1.17), encoded by 1381119_._3_._peg_._2035.
- NH3 + 2,5-Dioxopentanoate -> H2O + H+ + 1-Pyrroline-4-hydroxy-2-carboxylate in the cytosol. 1-Pyrroline-4-hydroxy-2-carboxylate aminohydrolase (decyclizing) (EC 3.5.4.22), encoded by 1381119_._3_._peg_._1418.
- L-Glutamate5-semialdehyde -> H2O + H+ + 1-Pyrroline-5-carboxylate in the cytosol. L-glutamate 5-semialdehyde dehydratase (spontaneous), no gene assigned.
- H2O + L-Arginine -> NH3 + Citrulline in the cytosol. L-Arginine iminohydrolase (EC 3.5.3.6), encoded by 1381119_._3_._peg_._1981 or 1381119_._3_._peg_._1981.
- Ornithine <-> NH3 + L-Proline in the cytosol. L-ornithine ammonia-lyase (cyclizing; L-proline-forming) (EC 4.3.1.12), encoded by 1381119_._3_._peg_._1422.
- 2 H2O + 2 H+ + N2-Succinyl-L-arginine -> CO2 + 2 NH3 + N2-Succinyl-L-ornithine in the cytosol. N2-succinyl-L-arginine iminohydrolase (decarboxylating) (EC 2.6.1.69, 3.5.3.23), encoded by 1381119_._3_._peg_._1981.
- Ornithine + Carbamoylphosphate -> Phosphate + H+ + Citrulline in the cytosol. Carbamoyl-phosphate:L-ornithine carbamoyltransferase (EC 2.1.3.3), encoded by 1381119_._3_._peg_._1420 or 1381119_._3_._peg_._1979.

Subsystem: Arginine and proline metabolism